Cardiolipin Biosynthesis CL(i-12:0/i-13:0/i-21:0/i-15:0) (SMP0051665, PW052573)

Organism: Homo sapiens
Category: Disease

Steps
1. NADH + Dihydroxyacetone phosphate + Hydrogen Ion => NAD + Glycerol 3-phosphate; catalysed by Glycerol-3-phosphate dehydrogenase [NAD(+)], cytoplasmic (GPD1)
2. Isododecanoyl-CoA + Glycerol 3-phosphate => Coenzyme A + LPA(i-12:0/0:0); catalysed by Glycerol-3-phosphate acyltransferase 1, mitochondrial (GPAM)
3. LPA(i-12:0/0:0) + Isotridecanoyl-CoA => PA(i-12:0/i-13:0) + Coenzyme A; catalysed by 1-acyl-sn-glycerol-3-phosphate acyltransferase epsilon (AGPAT5)
4. PA(i-12:0/i-13:0) + Cytidine triphosphate => Pyrophosphate + CDP-DG(i-12:0/i-13:0); catalysed by Phosphatidate cytidylyltransferase 2 (CDS2); EC 2.7.7.41
5. CDP-DG(i-12:0/i-13:0) + Glycerol 3-phosphate => Cytidine monophosphate + PGP(i-12:0/i-13:0); catalysed by CDP-diacylglycerol--glycerol-3-phosphate 3-phosphatidyltransferase, mitochondrial (PGS1); EC 2.7.8.5
6. Water + PGP(i-12:0/i-13:0) => PG(i-12:0/i-13:0) + Phosphate; catalysed by Phosphatidylglycerophosphatase and protein-tyrosine phosphatase 1 (PTPMT1)
7. PG(i-12:0/i-13:0) + CDP-DG(i-21:0/i-15:0) => Cytidine monophosphate + CL(i-12:0/i-13:0/i-21:0/i-15:0); catalysed by Cardiolipin synthase (CRLS1)

Linked pathways
Glycolysis via Dihydroxyacetone phosphate

Proteins
Phosphatidate cytidylyltransferase 2 (CDS2, O95674); Cardiolipin synthase (CRLS1, Q9UJA2); CDP-diacylglycerol--glycerol-3-phosphate 3-phosphatidyltransferase, mitochondrial (PGS1, Q32NB8); Glycerol-3-phosphate acyltransferase 1, mitochondrial (GPAM, Q9HCL2); Glycerol-3-phosphate dehydrogenase [NAD(+)], cytoplasmic (GPD1, P21695); Phosphatidylglycerophosphatase and protein-tyrosine phosphatase 1 (PTPMT1, Q8WUK0); 1-acyl-sn-glycerol-3-phosphate acyltransferase epsilon (AGPAT5, Q9NUQ2)

Metabolites
CDP-DG(i-12:0/i-13:0); CDP-DG(i-21:0/i-15:0); CL(i-12:0/i-13:0/i-21:0/i-15:0); Coenzyme A; Cytidine monophosphate; Cytidine triphosphate; Dihydroxyacetone phosphate; Glycerol 3-phosphate; Hydrogen Ion; Isododecanoyl-CoA; Isotridecanoyl-CoA; LPA(i-12:0/0:0); NAD; NADH; PA(i-12:0/i-13:0); PG(i-12:0/i-13:0); PGP(i-12:0/i-13:0); Phosphate; Pyrophosphate; Water

Summary
Cardiolipin (CL) is an important component of the inner mitochondrial membrane where it constitutes about 20% of the total lipid composition. It is essential for the optimal function of numerous enzymes that are involved in mitochondrial energy metabolism. (Wikipedia) Cardiolipin biosynthesis occurs mainly in the mitochondria, but there also exists an alternative synthesis route for CDP-diacylglycerol that takes place in the endoplasmic reticulum. This second route may supplement this pathway. All membrane-localized enzymes are coloured dark green in the image. First, dihydroxyacetone phosphate (or glycerone phosphate) from glycolysis is used by the cytosolic enzyme glycerol-3-phosphate dehydrogenase [NAD(+)] to synthesize sn-glycerol 3-phosphate. Second, the mitochondrial outer membrane enzyme glycerol-3-phosphate acyltransferase esterifies an acyl-group to the sn-1 position of sn-glycerol 3-phosphate to form 1-acyl-sn-glycerol 3-phosphate (lysophosphatidic acid or LPA). Third, the enzyme 1-acyl-sn-glycerol-3-phosphate acyltransferase converts LPA into phosphatidic acid (PA or 1,2-diacyl-sn-glycerol 3-phosphate) by esterifying an acyl-group to the sn-2 position of the glycerol backbone. PA is then transferred to the inner mitochondrial membrane to continue cardiolipin synthesis. Fourth, magnesium-dependent phosphatidate cytidylyltransferase catalyzes the conversion of PA into CDP-diacylglycerol. Fifth, CDP-diacylglycerol--glycerol-3-phosphate 3-phosphatidyltransferase synthesizes phosphatidylglycerophosphate (PGP). Sixth, phosphatidylglycerophosphatase and protein-tyrosine phosphatase dephosphorylates PGP to form phosphatidylglycerol (PG). Last, cardiolipin synthase catalyzes the synthesis of cardiolipin by transferring a phosphatidyl group from a second CDP-diacylglycerol to PG. It requires a divalent metal cation cofactor. Newly synthesized cardiolipins undergo remodeling, a process carried out by the enzyme tafazzin. A mutated tafazzin gene disrupts this post-synthetic remodeling and causes Barth syndrome (BTHS), an X-linked human disease (PMID: 16973164). BTHS patients seem to lack acyl specificity and consequently, many potential cardiolipin species can exist (PMID: 16226238).

References
PMID 16678169, PMID 21173190, PMID 22409430, PMID 18238778, PMID 16460752, PMID 24549054, PMID 7772607, PMID 14702039, PMID 17974005